lane122s000530_shovill (franciscozorrilla/soil_auxo): Fatty acid activation
Organism: an organism or community that the file does not name
3 reactions and 3 genes.
The model file names no subsystems; reactions are grouped by the subsystem or pathway that their identifiers have in BiGG, VMH, KEGG or MetaCyc, so a group may be only a fragment of its pathway.

- ATP + CoA + Hexadecanoate (n-C16:0) => AMP + Palmitoyl-CoA (n-C16:0CoA) + Diphosphate in the cytosol. Fatty acid  CoA ligase  hexadecanoate (EC 6.2.1.3), encoded by contig00001_408 or contig00003_59 or contig00008_45.
- ATP + CoA + Hexadecenoate (n-C16:1) => AMP + Hexadecenoyl-CoA (n-C16:1CoA) + Diphosphate in the cytosol. Fatty acid  CoA ligase  hexadecenoate, encoded by contig00001_408 or contig00003_59 or contig00008_45.
- ATP + CoA + Octadecenoate (n-C18:1) => AMP + Octadecenoyl-CoA (n-C18:1CoA) + Diphosphate in the cytosol. Fatty acid  CoA ligase  octadecenoate, encoded by contig00001_408 or contig00003_59 or contig00008_45.